L_lactis_NZ9000 (DriesClose/Validation-PaRMMoSaHN): thiazole component of thiamine diphosphate biosynthesis I
Organism: an organism or community that the file does not name
3 reactions and 4 genes.

1. 1-Deoxy-D-xylulose-5-phosphate pyruvate-lyase (carboxylating), EC 2.2.1.7, 4.1.3.37
   H+ + Pyruvate + Glyceraldehyde3-phosphate => CO2 + 1-deoxy-D-xylulose5-phosphate  (cytosol)
   Genes: KDHFCO_03955

2. RXN-9787, EC 2.8.1.7
   L-Cysteine + a [ThiI sulfur-carrier protein]-L-cysteine => L-Alanine + a ThiI persulfide  (cytosol)
   Genes: KDHFCO_02625 or KDHFCO_10230 or KDHFCO_10595

3. RXN-9788, EC 2.8.1.7
   2 Reducedferredoxin + a ThiI persulfide + Adenylated-ThiS-Proteins => AMP + 2 Oxidizedferredoxin + a [ThiI sulfur-carrier protein]-L-cysteine + C-terminal Gly-NH-CH(2)-C(O)SH residue  (cytosol)
   Genes: KDHFCO_02625 or KDHFCO_10230 or KDHFCO_10595